Pentose and glucuronate interconversions in Saccharomyces cerevisiae S288C
Subsystem of Model Exported from COBRA Toolbox (hongzhonglu/yeast_GEM_multi_omics_analysis), a genome-scale metabolic model of Saccharomyces cerevisiae S288C. It holds 5 reactions and 1 gene.

1. arabinose reductase (r_0205)
   H+ + L-arabinose + NADPH → L-arabinitol + NADP(+)  (cytoplasm)
   Genes: GRE3

2. L-arabinitol:NAD+ 4-oxidoreductase (L-xylulose-forming) (r_4489)
   L-arabinitol + NAD → H+ + NADH + L-xylulose  (cytoplasm)

3. Xylitol:NADP+ 4-oxidoreductase (L-xylulose-forming) (r_4490)
   H+ + NADPH + L-xylulose ⇌ NADP(+) + xylitol  (cytoplasm)

4. xylose reductase (r_1093)
   D-xylose + H+ + NADPH → NADP(+) + xylitol  (cytoplasm)
   Genes: GRE3

5. D-arabinitol:NAT 4-oxidoreductase (r_4492)
   NAD + D-arabinitol → D-xylulose + H+ + NADH  (cytoplasm)